blankName (saracardoso/Metabolic_Models): Steroid metabolism
Organism: Homo sapiens
73 reactions and 92 genes.

reaction | equation | compartment | EC | gene rule | PMID
MAR01644 | 3alpha,7alpha,12alpha-trihydroxy-5beta-cholest-24-enoyl-CoA + H2O -> (24R,25R)3alpha,7alpha,12alpha,24-tetrahydroxy-5beta-cholestanoyl-CoA | mitochondria | 4.2.1.107 | ACAA1 and EHHADH and HSD17B4 | 10709654
MAR01651 | (24R,25R)3alpha,7alpha,12alpha,24-tetrahydroxy-5beta-cholestanoyl-CoA + NAD+ <-> 3alpha,7alpha,12alpha-trihydroxy-5beta-24-oxocholestanoyl-CoA + H+ + NADH | mitochondria | 1.1.1.35, 1.1.1.211 | HSD17B10 and HADHA and HADH | 10709654
MAR01920 | cholesterol-sulfate + H2O -> cholesterol + H+ + sulfate | cytosol | 3.1.6.2 | STS | 1606923, 10049998 Closed in the default model.
MAR01924 | cholesterol + STAR -> cholesterol-STAR | cytosol | - | STARD7 or STARD8 or STARD13 or STAR or STARD9 or STARD4 or STARD5 or STARD6 or STARD10 | 15897605 Closed in the default model.
MAR01926 | cholesterol-STAR -> cholesterol + STAR | mitochondria | - | - | 16973755 Closed in the default model.
MAR01927 | cholesterol + H+ + NADPH + O2 -> 22beta-hydroxycholesterol + H2O + NADP+ | mitochondria | 1.14.13.- | COQ6 or CYP2E1 or CYP4V2 | 9578606, 3024157 Closed in the default model.
MAR01928 | 22beta-hydroxycholesterol + H+ + NADPH + O2 -> 20alpha,22beta dihydroxycholesterol + H2O + NADP+ | mitochondria | 1.14.15.16 | CYP11A1 | 3024157, 9578606 Closed in the default model.
MAR01929 | 20alpha,22beta dihydroxycholesterol + H+ + NADPH + O2 -> 2 H2O + isocaproic-aldehyde + NADP+ + pregnenolone | mitochondria | 1.14.15.16 | CYP11A1 | 9578606, 3024157 Closed in the default model.
MAR07935 | cholesterol + H+ + NADPH + 2 O2 -> 2 H2O + isocaproic-aldehyde + NADP+ + pregnenolone | mitochondria | 1.14.15.6 | CYP11A1 | -
Formation of 21-hydroxypregnenolone | H+ + NADPH + O2 + pregnenolone -> 21-hydroxypregnenolone + H2O + NADP+ | cytosol | 1.14.99.10 | CYP21A2 | - Closed in the default model.
Formation of 11-deoxycorticosterone | 21-hydroxypregnenolone + NAD+ -> 11-deoxycorticosterone + H+ + NADH | cytosol | 1.1.1.145, 5.3.3.1 | HSD3B1 or HSD3B2 | - Closed in the default model.
MAR01948 | 17alpha-hydroxypregnenolone + H+ + NADPH + O2 -> 17alpha,21-dihydroxypregnenolone + H2O + NADP+ | cytosol | 1.14.99.10 | CYP21A2 | - Closed in the default model.
MAR01949 | 17alpha,21-dihydroxypregnenolone + NAD+ -> 11-deoxycortisol + H+ + NADH | cytosol | 1.1.1.145, 5.3.3.1 | HSD3B1 or HSD3B2 | - Closed in the default model.
MAR01990 | cortisol + H2O + NADP+ -> 21-deoxycortisol + H+ + NADPH + O2 | cytosol | 1.14.99.10 | CYP21A2 | - Closed in the default model.
MAR01991 | 21-deoxycortisol + H2O + NADP+ -> 11beta-hydroxyprogesterone + H+ + NADPH + O2 | cytosol | 1.14.99.9 | CYP17A1 | - Closed in the default model.
MAR01992 | 11beta-hydroxyprogesterone + H+ + NADPH + O2 -> corticosterone + H2O + NADP+ | cytosol | 1.14.99.10 | CYP21A2 | -
MAR02003 | 3alpha-hydroxy-5alpha-pregnan-20-one + NADP+ <-> 5alpha-pregnane-3,20-dione + H+ + NADPH | cytosol | 1.1.1.213 | AKR1C2 or AKR1C1 or AKR1C3 or AKR1C4 | -
MAR02002 | 5alpha-pregnane-3,20-dione + NADP+ <-> H+ + NADPH + progesterone | cytosol | 1.3.1.30 | SRD5A3 or SRD5A1 or SRD5A2 | -
MAR01993 | H+ + NADPH + O2 + progesterone -> 11beta-hydroxyprogesterone + H2O + NADP+ | cytosol | 1.14.15.4 | CYP11B1 or CYP11B2 | -
MAR02007 | H+ + NADPH + O2 + progesterone -> 11-deoxycorticosterone + H2O + NADP+ | cytosol | 1.14.99.10 | CYP21A2 | 3487786, 3038528
MAR07976 | H+ + NADPH + progesterone -> 20alpha-hydroxy-4-pregnen-3-one + NADP+ | cytosol | - | AKR1C1 | -
MAR10066 | 20alpha-hydroxy-4-pregnen-3-one + NAD+ -> H+ + NADH + progesterone | cytosol | - | AKR1C1 | 11013348, 6935192, 10557352, 8172618 Closed in the default model.
MAR02004 | 5alpha-pregnane-3,20-dione + H+ + NADH <-> allopregnanolone + NAD+ | cytosol | 1.1.1.50 | AKR1C4 | 12416991
MAR02005 | allopregnanolone + H+ + NADH + O2 -> 21-hydroxyallopregnanolone + H2O + NAD+ | cytosol | 1.14.99.10 | CYP21A2 | 12376740
MAR02009 | 11-deoxycorticosterone + H+ + NADPH + O2 -> corticosterone + H2O + NADP+ | mitochondria | 1.14.15.4 | CYP11B1 or CYP11B2 | 2592361, 1741400 Closed in the default model.
MAR02010 | corticosterone + H+ + NADPH + O2 -> 18-hydroxycorticosterone + H2O + NADP+ | mitochondria | 1.14.15.5 | CYP11B2 | 2592361, 2256920 Closed in the default model.
MAR02011 | 18-hydroxycorticosterone + H+ + NADPH + O2 -> aldosterone + 2 H2O + NADP+ | mitochondria | 1.14.15.5 | CYP11B2 | 2592361, 2256920 Closed in the default model.
MAR04766 | bilirubin + 2 UDP-glucuronate -> bilirubin-bisglucuronoside + 2 UDP | endoplasmic reticulum | 2.4.1.17 | UGT2B10 or UGT2A3 or UGT2B28 or UGT3A1 or UGT2B4 or UGT1A6 or UGT3A2 or UGT2B7 or UGT2A1 or UGT2B15 or UGT2B17 or UGT2B11 or UGT1A5 or UGT1A9 or UGT1A1 or UGT1A8 or UGT1A10 or UGT1A3 or UGT1A7 or UGT1A4 | 10575553, 12920162, 16399341 Closed in the default model.
MAR06795 | 2 3,5-diiodo-L-tyrosine + H2O2 -> dehydroalanine + 2 H2O + thyroxine | cytosol | 1.11.1.8 | TPO | - Closed in the default model.
MAR06796 | 3,5-diiodo-L-tyrosine + 3-iodo-L-tyrosine + H2O2 -> dehydroalanine + 2 H2O + triiodothyronine | cytosol | 1.11.1.8 | TPO | - Closed in the default model.
MAR07930 | NAD+ + pregnenolone -> H+ + NADH + progesterone | cytosol | 5.3.3.1 | HSD3B1 or HSD3B2 | - Closed in the default model.
MAR07934 | 11-deoxycorticosterone + H+ + NADPH + 2 O2 -> aldosterone + 2 H2O + NADP+ | mitochondria | 1.14.15.5 | CYP11B2 | -
MAR07936 | 17alpha-hydroxypregnenolone + H+ + NADPH + 0.5 O2 -> acetaldehyde + dehydroepiandrosterone + H2O + NADP+ | endoplasmic reticulum | 1.14.99.9 | CYP17A1 | -
MAR07954 | dehydroepiandrosterone + NAD+ -> 4-androstene-3,17-dione + H+ + NADH | endoplasmic reticulum | 5.3.3.1 | HSD3B1 or HSD3B2 | - Closed in the default model.
MAR07940 | 4-androstene-3,17-dione + NADPH + 2 O2 -> estrone + formate + 2 H2O + NADP+ | endoplasmic reticulum | - | CYP3A43 or CYP2D6 or CYP3A5 or CYP2C18 or CYP2E1 or CYP2J2 or CYP19A1 or CYP1B1 or CYP2C9 or CYP2C8 or CYP1A1 or CYP1A2 or CYP4B1 or CYP2U1 or CYP3A4 or CYP3A7 or CYP2S1 or CYP4F11 or CYP4Z1 or CYP4F12 or CYP4X1 or CYP4F8 or CYP2B6 or CYP2F1 or CYP2A13 or CYP2A7 or CYP2A6 or CYP3A7-CYP3A51P | - Closed in the default model.
MAR07962 | estrone + UDP-glucuronate -> estrone-glucuronide + UDP | endoplasmic reticulum | 2.4.1.17 | UGT1A1 or UGT1A8 or UGT1A10 | - Closed in the default model.
MAR07968 | estrone + H+ + NADH -> estradiol-17beta + NAD+ | endoplasmic reticulum | 1.1.1.62, 1.1.1.64 | HSD17B6 or HSD17B2 or HSD17B1 or HSD17B7 or HSD17B12 or HSD17B11 or HSD17B8 | - Closed in the default model.
MAR07648 | estradiol-17beta + UDP-glucuronate -> estradiol-17beta 3-glucuronide + UDP | endoplasmic reticulum | 2.4.1.17 | UGT2B10 or UGT2A3 or UGT2B28 or UGT3A1 or UGT2B4 or UGT1A6 or UGT3A2 or UGT2B7 or UGT2A1 or UGT2B15 or UGT2B17 or UGT2B11 or UGT1A5 or UGT1A9 or UGT1A1 or UGT1A8 or UGT1A10 or UGT1A3 or UGT1A7 or UGT1A4 | -
ESTRr | estradiol-17beta + H+ + NADPH + O2 -> estriol + H2O + NADP+ | endoplasmic reticulum | - | - | - Closed in the default model.
MAR07984 | estriol + UDP-glucuronate -> 16-glucuronide-estriol + UDP | endoplasmic reticulum | 2.4.1.17 | UGT2B28 or UGT2B4 or UGT1A1 or UGT1A8 or UGT1A10 | -
MAR02041 | estrone [endoplasmic reticulum] + H+ [cytosol] + NADPH [endoplasmic reticulum] -> estradiol-17beta [endoplasmic reticulum] + NADP+ [endoplasmic reticulum] | several | 1.1.1.62, 1.1.1.64 | HSD17B6 or HSD17B2 or HSD17B1 or HSD17B7 or HSD17B12 or HSD17B11 or HSD17B8 | 19027824 Closed in the default model.
Testicular 17-Beta-Hydroxysteroid Dehydrogenase | estrone + H+ + NADPH -> estradiol-17beta + NADP+ | endoplasmic reticulum | 1.1.1.62 | HSD17B7 | 12732193
MAR07955 | 4-androstene-3,17-dione + H+ + NADH -> NAD+ + testosterone | endoplasmic reticulum | 1.1.1.239 | HSD17B6 or HSD17B2 or HSD17B8 | - Closed in the default model.
MAR07941 | NADPH + 2 O2 + testosterone -> estradiol-17beta + formate + 2 H2O + NADP+ | endoplasmic reticulum | - | CYP3A43 or CYP2D6 or CYP3A5 or CYP2C18 or CYP2E1 or CYP2J2 or CYP19A1 or CYP1B1 or CYP2C9 or CYP2C8 or CYP1A1 or CYP1A2 or CYP4B1 or CYP2U1 or CYP3A4 or CYP3A7 or CYP2S1 or CYP4F11 or CYP4Z1 or CYP4F12 or CYP4X1 or CYP4F8 or CYP2B6 or CYP2F1 or CYP2A13 or CYP2A7 or CYP2A6 or CYP3A7-CYP3A51P | - Closed in the default model.
MAR07957 | H+ + NADPH + O2 + testosterone -> 19-hydroxytestosterone + H2O + NADP+ | endoplasmic reticulum | 1.14.14.1 | CYP3A43 or CYP2D6 or CYP3A5 or CYP2C18 or CYP2E1 or CYP2J2 or CYP19A1 or CYP1B1 or CYP2C9 or CYP2C8 or CYP1A1 or CYP1A2 or CYP4B1 or CYP2U1 or CYP3A4 or CYP3A7 or CYP2C19 or CYP2S1 or CYP4F11 or CYP4Z1 or CYP4F12 or CYP4X1 or CYP4F8 or CYP2B6 or CYP2F1 or CYP2A13 or CYP2A7 or CYP2A6 or CYP3A7-CYP3A51P | -
MAR07958 | H+ + NADPH + O2 + testosterone -> 6beta-hydroxytestosterone + H2O + NADP+ | endoplasmic reticulum | 1.14.14.1 | CYP3A7 or CYP3A7-CYP3A51P | - Closed in the default model.
MAR07959 | testosterone + UDP-glucuronate -> testosterone glucuronide + UDP | endoplasmic reticulum | 2.4.1.17 | UGT2B28 or UGT2B7 or UGT2B17 or UGT1A1 or UGT1A8 or UGT1A10 | -
MAR07939 | 17alpha-hydroxypregnenolone + NAD+ -> 17alpha-hydroxyprogesterone + H+ + NADH | endoplasmic reticulum | 5.3.3.1 | HSD3B1 or HSD3B2 | - Closed in the default model.
MAR07928 | 17alpha-hydroxyprogesterone + H+ + NADPH + O2 -> 11-deoxycortisol + H2O + NADP+ | endoplasmic reticulum | 1.14.99.10 | CYP21A2 | - Closed in the default model.
MAR07938 | 17alpha-hydroxyprogesterone + H+ + NADPH + 0.5 O2 -> 4-androstene-3,17-dione + acetaldehyde + H2O + NADP+ | endoplasmic reticulum | 1.14.99.9 | CYP17A1 | - Closed in the default model.
MAR07942 | cortisone + H+ + NADPH -> cortisol + NADP+ | endoplasmic reticulum | 1.1.1.146 | HSD11B1 | - Closed in the default model.
RE2768R | cortisol + H+ + NADPH -> 11beta-hydroxyandrost-4-ene-3,17-dione + acetaldehyde + H2O + NADP+ | endoplasmic reticulum | 2.3.1.65 | CYP17A1 | 10049998
MAR07943 | cortisone + H+ + NADH -> cortisol + NAD+ | endoplasmic reticulum | 1.1.1.- | HSD11B2 | - Closed in the default model.
MAR07945 | estrone 3-sulfate + H2O -> estrone + H+ + sulfate | endoplasmic reticulum | 3.1.6.2 | STS | - Closed in the default model.
MAR07948 | H2O + pregnenolone sulfate -> H+ + pregnenolone + sulfate | endoplasmic reticulum | 3.1.6.2 | STS | - Closed in the default model.
MAR07931 | NAD+ + pregnenolone -> H+ + NADH + progesterone | endoplasmic reticulum | 5.3.3.1 | HSD3B1 or HSD3B2 | - Closed in the default model.
MAR07932 | H+ + NADPH + O2 + progesterone -> 11-deoxycorticosterone + H2O + NADP+ | endoplasmic reticulum | 1.14.99.10 | CYP21A2 | - Closed in the default model.
MAR07937 | H+ + NADPH + O2 + progesterone -> 17alpha-hydroxyprogesterone + H2O + NADP+ | endoplasmic reticulum | 1.14.99.9 | CYP17A1 | - Closed in the default model.
MAR07950 | cholesterol-sulfate + H2O -> cholesterol + H+ + sulfate | endoplasmic reticulum | 3.1.6.2 | STS | - Closed in the default model.
MAR07952 | dehydroepiandrosterone sulfate + H2O -> dehydroepiandrosterone + H+ + sulfate | endoplasmic reticulum | 3.1.6.2 | STS | - Closed in the default model.
MAR07965 | androsterone + UDP-glucuronate -> androsterone-glucuronide + UDP | endoplasmic reticulum | 2.4.1.17 | UGT2B28 or UGT2B7 or UGT2B17 or UGT1A1 or UGT1A8 or UGT1A10 | -
MAR07970 | androsterone + H+ + NADPH + 1.5 O2 -> 16alpha-hydroxydehydroepiandrosterone + 2 H2O + NADP+ | endoplasmic reticulum | 1.1.1.270 | HSD17B7 | -
MAR07971 | 16alpha-hydroxydehydroepiandrosterone + H+ + NADH -> 5alpha-androstane-3,17-dione + H2O + NAD+ | endoplasmic reticulum | 5.3.3.1 | HSD3B1 or HSD3B2 | - Closed in the default model.
MAR07972 | 16alpha-hydroxydehydroepiandrosterone + H+ + NADPH -> 5alpha-androstane-3,17-dione + H2O + NADP+ | endoplasmic reticulum | 5.3.3.1 | HSD3B1 or HSD3B2 | - Closed in the default model.
MAR07973 | 17alpha-hydroxypregnenolone + NAD+ -> 17alpha-hydroxyprogesterone + H+ + NADH | cytosol | 5.3.3.1 | HSD3B1 or HSD3B2 | - Closed in the default model.
MAR01989 | 17alpha-hydroxyprogesterone + H+ + NADPH + O2 -> 21-deoxycortisol + H2O + NADP+ | cytosol | 1.14.15.4 | CYP11B1 or CYP11B2 | - Closed in the default model.
MAR07974 | 5-alpha-dihydrotestosterone + PAPS -> 5alpha-dihydrotestosterone-sulfate + H+ + PAP | cytosol | 2.8.2.14 | SULT2A1 | - Closed in the default model.
MAR07978 | PAPS + testosterone -> H+ + PAP + testosterone sulfate | cytosol | 2.8.2.14 | SULT2A1 | - Closed in the default model.
MAR07980 | etiocholanolone + UDP-glucuronate -> etiocholan-3alpha-ol-17-one 3-glucuronide + UDP | endoplasmic reticulum | 2.4.1.17 | UGT1A1 or UGT1A8 or UGT1A10 | -
MAR07987 | 5-alpha-dihydrotestosterone + UDP-glucuronate -> 5alpha-dihydrotestosterone-glucuronide + UDP | endoplasmic reticulum | 2.4.1.17 | UGT2B28 or UGT2B4 or UGT1A1 or UGT1A8 or UGT1A10 | -
UDP-Glucuronosyltransferase 1-10 Precursor, Microsomal | bilirubin + UDP-glucuronate <-> bilirubin-monoglucuronoside + UDP | endoplasmic reticulum | 2.4.1.17 | UGT1A8 | 7945246
Hydroxylation of Androst-4-Ene-3, 17-Dione | 4-androstene-3,17-dione + H+ + NADPH + O2 -> H2O + NADP+ + 19-Hydroxyandrost-4-Ene-3,17-Dione | cytosol | 1.14.14.1 | CYP2D6 | 21962087
ESTR2r | 16alpha-hydroxyestrone + H+ + NADH -> estriol + NAD+ | endoplasmic reticulum | 6.2.1.2 | - | - Closed in the default model.